One subsystem of AGORA2 Staphylococcus aureus M0769, a genome-scale metabolic model of Staphylococcus aureus M0769, version 2.01: 11 reactions and 12 genes.

1. adenylsuccinate lyase, EC 4.3.2.2
   N6-(1,2-Dicarboxyethyl)-AMP <-> AMP + Fumarate  (cytosol)
   Genes: U3C_RS13415
   Rhea 16856; KEGG R01083; MetaNetX MNXR95493

2. adenylosuccinate lyase, EC 4.3.2.2
   (S)-2-[5-Amino-1-(5-phospho-D-ribosyl)imidazole-4-carboxamido]succinate <-> 5-Amino-1-(5-Phospho-D-ribosyl)imidazole-4-carboxamide + Fumarate  (cytosol)
   Genes: U3C_RS13415
   MetaNetX MNXR95494

3. Phosphoribosylaminoimidazolecarboxamide Formyltransferase, EC 2.1.2.3
   10-Formyltetrahydrofolate + 5-Amino-1-(5-Phospho-D-ribosyl)imidazole-4-carboxamide <-> 5-Formamido-1-(5-phospho-D-ribosyl)imidazole-4-carboxamide + 5,6,7,8-Tetrahydrofolate  (cytosol)
   Genes: 1158695.3.945_12.peg
   Rhea 22195; KEGG R04560; MetaNetX MNXR95639

4. IMP Cyclohydrolase, EC 2.1.2.3, 3.5.4.10
   Water + IMP <-> 5-Formamido-1-(5-phospho-D-ribosyl)imidazole-4-carboxamide  (cytosol)
   Genes: 1158695.3.945_12.peg
   Rhea 18448; KEGG R01127; MetaNetX MNXR100783

5. Glutamine Phosphoribosyldiphosphate Amidotransferase, EC 2.4.2.14
   L-glutamine + Water + 5-Phospho-alpha-D-ribose 1-diphosphate -> L-glutamate + Diphosphate + 5-Phospho-beta-D-ribosylamine  (cytosol)
   Genes: 1158695.3.942.peg
   Rhea 14908; KEGG R01072; MetaNetX MNXR100287

6. phosphoribosylglycinamide synthetase, EC 6.3.4.13
   ATP + Glycine + 5-Phospho-beta-D-ribosylamine -> ADP + N1-(5-Phospho-D-ribosyl)glycinamide + proton + hydrogenphosphate  (cytosol)
   Genes: 1158695.3.946.peg
   MetaNetX MNXR69784

7. phosphoribosylglycinamide formyltransferase, irreversible, EC 2.1.2.2
   10-Formyltetrahydrofolate + N1-(5-Phospho-D-ribosyl)glycinamide -> N2-Formyl-N1-(5-phospho-D-ribosyl)glycinamide + proton + 5,6,7,8-Tetrahydrofolate  (cytosol)
   Genes: 1158695.3.944_3.peg
   MetaNetX MNXR2551

8. Phosphoribosylformylglycinamidine Synthase, EC 6.3.5.3
   ATP + N2-Formyl-N1-(5-phospho-D-ribosyl)glycinamide + L-glutamine + Water -> ADP + 2-(Formamido)-N1-(5-phospho-D-ribosyl)acetamidine + L-glutamate + proton + hydrogenphosphate  (cytosol)
   Genes: 1158695.3.939_7.peg or 1158695.3.940_6.peg or 1158695.3.941_5.peg
   MetaNetX MNXR103165

9. phosphoribosylaminoimidazole synthase, EC 6.3.3.1
   ATP + 2-(Formamido)-N1-(5-phospho-D-ribosyl)acetamidine -> ADP + 5-amino-1-(5-phospho-D-ribosyl)imidazole + 2 proton + hydrogenphosphate  (cytosol)
   Genes: 1158695.3.943_8.peg
   MetaNetX MNXR103157

10. Phosphoribosylaminoimidazole carboxylase, EC 4.1.1.21
   5-amino-1-(5-phospho-D-ribosyl)imidazole + ATP + Bicarbonate -> 5-amino-1-(5-phospho-D-ribosyl)imidazole-4-carboxylate + ADP + proton + hydrogenphosphate  (cytosol)
   Genes: 1158695.3.936_22.peg or 1158695.3.937_15.peg
   MetaNetX MNXR79878

11. phosphoribosylaminoimidazolesuccinocarboxamide synthase, EC 6.3.2.6
   5-amino-1-(5-phospho-D-ribosyl)imidazole-4-carboxylate + L-aspartate + ATP -> (S)-2-[5-Amino-1-(5-phospho-D-ribosyl)imidazole-4-carboxamido]succinate + ADP + proton + hydrogenphosphate  (cytosol)
   Genes: 1158695.3.938_10.peg
   MetaNetX MNXR103158

Subsystem: Purine synthesis